One subsystem of SRR9206456.asm1 (Gibbons-Lab/2021_microbiome_course_data), a genome-scale metabolic model of an organism or community that the file does not name: 10 reactions and 6 genes.
The model file names no subsystems; reactions are grouped by the subsystem or pathway that their identifiers have in BiGG, VMH, KEGG or MetaCyc, so a group may be only a fragment of its pathway.

reaction | equation | compartment | EC | gene rule | PMID
3  nucleotidase  guanosine 3  phosphate | Guanosine 3 phosphate + H2O <-> Guanosine + Phosphate | cytosol | 3.1.3.6 | k141_61_30 | -
Deoxycytidine kinase | ATP + Deoxycytidine -> ADP + DCMP + H+ | cytosol | 2.7.1.145, 2.7.1.213, 2.7.1.74 | k141_60_32 | -
Deoxyinosine kinase | ATP + Deoxyinosine -> ADP + DIMP C10H12N4O7P + H+ | cytosol | - | k141_39_51 | -
NAD kinase  GTP | GTP + NAD+ -> GDP + H+ + NADP+ | cytosol | 2.7.1.23 | k141_66_14 | -
NAD kinase  dATP | DATP + NAD+ -> DADP + H+ + NADP+ | cytosol | 2.7.1.23 | k141_66_14 | -
NAD kinase  dGTP | DGTP + NAD+ -> DGDP + H+ + NADP+ | cytosol | 2.7.1.23 | k141_66_14 | -
NAD kinase  dCTP | DCTP + NAD+ -> DCDP + H+ + NADP+ | cytosol | 2.7.1.23 | k141_66_14 | -
NAD kinase  dTTP | DTTP + NAD+ -> DTDP + H+ + NADP+ | cytosol | 2.7.1.23 | k141_66_14 | -
Phosphoribosylformylglycinamidine synthase | ATP + N2-Formyl-N1-(5-phospho-D-ribosyl)glycinamide + L-Glutamine + H2O -> ADP + 2-(Formamido)-N1-(5-phospho-D-ribosyl)acetamidine + L-Glutamate + 2 H+ + Phosphate | cytosol | 6.3.5.3 | k141_18_20 | -
Phosphoribosylaminoimidazole synthetase | ATP + 2-(Formamido)-N1-(5-phospho-D-ribosyl)acetamidine -> ADP + 5-amino-1-(5-phospho-D-ribosyl)imidazole + H+ + Phosphate | cytosol | 6.3.3.1 | k141_18_17 | -

Subsystem: Nucleotides and nucleic acids